AGORA2 Enterobacter cloacae subsp cloacae GS1: Thiamine metabolism
Organism: Enterobacter cloacae subsp cloacae GS1
13 reactions and 14 genes.

reaction | equation | compartment | EC | gene rule | PMID
AHMMPS: 4-amino-5-hydroxymethyl-2-methylpyrimidine synthetase | 5-amino-1-(5-phospho-D-ribosyl)imidazole + H2O -> 4-Amino-5-hydroxymethyl-2-methylpyrimidine + glycolaldehyde + 0.5 O2 + phosphate | cytosol | - | - | -
HMPK1: hydroxymethylpyrimidine kinase (ATP) | 4-Amino-5-hydroxymethyl-2-methylpyrimidine + ATP -> 4-Amino-2-methyl-5-phosphomethylpyrimidine + ADP + H+ | cytosol | 2.7.1.49 | PGS1_10284 | -
PMPK: phosphomethylpyrimidine kinase | 4-Amino-2-methyl-5-phosphomethylpyrimidine + ATP -> 2-Methyl-4-amino-5-hydroxymethylpyrimidine diphosphate + ADP | cytosol | 2.7.4.7 | 1177927.3.2020_18.peg | -
TMPPP: thiamine-phosphate diphosphorylase | 2-Methyl-4-amino-5-hydroxymethylpyrimidine diphosphate + 4-Methyl-5-(2-phosphoethyl)-thiazole + H+ -> Diphosphate + Thiamin monophosphate | cytosol | 2.5.1.3 | PGS1_20065 | -
TMPK: thiamine-phosphate kinase | ATP + Thiamin monophosphate -> ADP + Thiamine diphosphate | cytosol | 2.7.4.16 | - | -
TMPPP_1: Thiamine-phosphate diphosphorylase | 2-Methyl-4-amino-5-hydroxymethylpyrimidine diphosphate + 4-Methyl-5-[2-(phosphonooxy)ethyl]-1,3-thiazole-2-carboxylate + 2 H+ <-> CO2 + Diphosphate + Thiamin monophosphate | cytosol | - | 1177927.3.3955_5.peg | -
AMPMS3: 4-amino-2-methyl-5-phosphomethylpyrimidine synthetase | 5-amino-1-(5-phospho-D-ribosyl)imidazole + S-Adenosyl-L-methionine -> 4-Amino-2-methyl-5-phosphomethylpyrimidine + carbon monoxide + 5-Deoxyadenosine + Formate + 2 H+ + L-methionine | cytosol | - | 1177927.3.3953_16.peg or 1177927.3.3954_16.peg | -
HETZK: hydroxyethylthiazole kinase | 4-Methyl-5-(2-hydroxyethyl)-thiazole + ATP -> 4-Methyl-5-(2-phosphoethyl)-thiazole + ADP + H+ | cytosol | 2.7.1.50 | PGS1_10289 | -
THII: tRNA uracil 4-sulfurtransferase | Adenylyl-[ThiS protein] + S-sulfanylcysteine-[IscS protein] + NADPH <-> AMP + HS-[IscS protein] + NADP+ + Thiocarboxy-[ThiS protein] | cytosol | - | 1177927.3.1951_20.peg or 1177927.3.1952_20.peg | -
DXYTST: Thiazole synthase | 1-deoxy-D-xylulose 5-phosphate + Iminoglycine + Thiocarboxy-[ThiS protein] <-> 2-[(2R,5Z)-2-Carboxy-4-methylthiazol-5(2H)-ylidene]ethyl phosphate + 2 H2O + H+ + [ThiS protein] | cytosol | - | 1177927.3.3958.peg | -
THZPSN: thiazole phosphate synthesis | ATP + L-cysteine + 1-deoxy-D-xylulose 5-phosphate + L-tyrosine -> 4-Hydroxy-benzyl alcohol + 4-Methyl-5-(2-phosphoethyl)-thiazole + L-alanine + AMP + CO2 + H2O + H+ + Diphosphate | cytosol | - | unknown genes and PGS1_20080 and PGS1_20070 and unknown gene and PGS1_20075 | -
TMDPK: Thiamin Pyrophosphokinase (Ec 2.7.6.2) | ATP + Thiamin -> AMP + H+ + Thiamine diphosphate | cytosol | 2.7.6.2 | - | -
TMK: thiamine kinase | ATP + Thiamin -> ADP + H+ + Thiamin monophosphate | cytosol | 2.7.1.89 | PGS1_05730 | -